Lactobacillus rossiae DSM 15814 (Tjmoutinho/Lactobacillus): Lysine degradation
Organism: Furfurilactobacillus rossiae DSM 15814
3 reactions and 2 genes.
The model file names no subsystems; reactions are grouped by the subsystem or pathway that their identifiers have in BiGG, VMH, KEGG or MetaCyc, so a group may be only a fragment of its pathway.

reaction | equation | compartment | EC | gene rule | PMID
6-Amino-2-oxohexanoate cyclation | 2-Oxo-6-aminocaproate → H2O + H+ + delta1-Piperideine-2-carboxylate | cytosol | - | - | -
D-2,6-Diaminohexanoic acid 5,6-aminomutase | D-Lysine ⇌ 2,5-Diaminohexanoate | cytosol | 5.4.3.4 | 1114972_._3_._peg_._1836 | -
N2-(D-1-carboxylethyl)-L-lysine:NADP+ oxidoreductase (L-lysine-forming) | H2O + NADP + Lysopine ⇌ NADPH + Pyruvate + L-Lysine + H+ | cytosol | 1.5.1.16 | 1114972_._3_._peg_._1525 | -